AGORA2 Lactobacillus rhamnosus GG ATCC 53103: Ubiquinone and other terpenoid-quinone biosynthesis
Organism: Lactobacillus rhamnosus GG ATCC 53103
14 reactions and 7 genes.
Reactions are grouped by the subsystem they have in other AGORA2 strains.

1. Chorismate pyruvate lyase, EC 4.1.3.40
   chorismate => 4-hydroxybenzoate + Pyruvate  (cytoplasm)

2. Hydroxybenzoate octaprenyltransferase, EC 2.5.1.39
   4-hydroxybenzoate + all-trans-Octaprenyl diphosphate => 3-Octaprenyl-4-hydroxybenzoate + Diphosphate  (cytoplasm)

3. Octaprenyl-hydroxybenzoate decarboxylase, EC 4.1.1.-
   3-Octaprenyl-4-hydroxybenzoate + H+ => 2-Octaprenylphenol + CO2  (cytoplasm)
   Genes: 568703.3.2671_6.peg

4. 2-Octaprenylphenol hydroxylase (anaerobic)
   2-Octaprenylphenol + 2 ATP + 3 H2O + NAD+ => 2-Octaprenyl-6-hydroxyphenol + 2 ADP + 3 H+ + NADH + 2 phosphate  (cytoplasm)

5. 2-octaprenyl-6-hydroxyphenol methylase, EC 2.1.1.222, 2.1.1.64
   2-Octaprenyl-6-hydroxyphenol + S-Adenosyl-L-methionine => 2-Octaprenyl-6-methoxyphenol + S-Adenosyl-L-homocysteine + H+  (cytoplasm)

6. 2-octaprenyl-6-methoxyphenol hydroxylase (anaerobic), EC 1.14.13.-
   2-Octaprenyl-6-methoxyphenol + 2 ATP + 3 H2O + NAD+ => 2-Octaprenyl-6-methoxy-1,4-benzoquinol + 2 ADP + 3 H+ + NADH + 2 phosphate  (cytoplasm)

7. 2-Octaprenyl-6-methoxy-benzoquinol methylase, EC 2.1.1.201
   2-Octaprenyl-6-methoxy-1,4-benzoquinol + S-Adenosyl-L-methionine => 2-Octaprenyl-3-methyl-6-methoxy- 1,4-benzoquinol + S-Adenosyl-L-homocysteine + H+  (cytoplasm)

8. 2-Octaprenyl-3-methyl-6-methoxy-1,4-benzoquinol hydroxylase (anaerobic), EC 1.14.13.-
   2-Octaprenyl-3-methyl-6-methoxy- 1,4-benzoquinol + 2 ATP + 3 H2O + NAD+ => 2-Octaprenyl-3-methyl-5-hydroxy-6-methoxy-1,4-benzoquinol + 2 ADP + 3 H+ + NADH + 2 phosphate  (cytoplasm)

9. 3-Dimethylubiquinonol 3-methyltransferase, EC 2.1.1.64
   2-Octaprenyl-3-methyl-5-hydroxy-6-methoxy-1,4-benzoquinol + S-Adenosyl-L-methionine => S-Adenosyl-L-homocysteine + H+ + Ubiquinol-8  (cytoplasm)

10. S-adenosylmethione:2-demthylmenaquinone methyltransferase (menaquinone 8)
   2-Demethylmenaquinone 8 + S-Adenosyl-L-methionine <=> S-Adenosyl-L-homocysteine + H+ + Menaquinone 8  (cytoplasm)
   Genes: 568703.33.peg.531

11. 2-heptaprenyl-1,4-naphthoquinone methyltransferase (EC 2.1.1.163), EC 2.1.1.-
   S-Adenosyl-L-methionine + Demethylphylloquinone <=> S-Adenosyl-L-homocysteine + H+ + phylloquinone  (cytoplasm)
   Genes: 568703.33.peg.531

12. 1,4-dihydroxy-2-naphthoyl-CoA hydrolase
   1,4-Dihydroxy-2-naphthoyl-CoA + H2O => CoA + 1,4-Dihydroxy-2-naphthoate + H+  (cytoplasm)
   Genes: 568703.3.672.peg

13. 1,4-dihydroxy-2-naphthoate octaprenyltransferase
   1,4-Dihydroxy-2-naphthoate + all-trans-Octaprenyl diphosphate => 2-Demethylmenaquinone 8 + CO2 + H+ + Diphosphate  (cytoplasm)
   Genes: 568703.3.2191.peg or 568703.3.2314.peg or 568703.3.2315.peg

14. O-succinylbenzoate-CoA synthase, EC 4.2.1.-
   2-Succinyl-6-hydroxy-2,4-cyclohexadiene-1-carboxylate => H2O + o-Succinylbenzoate  (cytoplasm)
   Genes: 568703.3.434.peg

Genes: 568703.33.peg.531, 568703.3.2191.peg, 568703.3.2314.peg, 568703.3.2315.peg, 568703.3.672.peg, 568703.3.2671_6.peg, 568703.3.434.peg